One subsystem of Path2Models BMID000000141112, a genome-scale metabolic model of Pyrobaculum islandicum (strain DSM 4184 / JCM 9189): 18 reactions and 16 genes.
The model assigns no subsystems; reactions are grouped by the KEGG pathway of their KEGG reaction, so a group may be only a fragment of its pathway. Arrows are two-way because the pipeline did not curate directions.

- beta-D-fructofuranose 6-phosphate(2-) <=> alpha-D-glucose 6-phosphate(2-) in the intracellular. alpha-D-Glucose 6-phosphate ketol-isomerase (EC 5.3.1.9), encoded by PISL_RS08450. KEGG R02740.
- H(+) + alpha-D-glucose 6-phosphate(2-) + ADP <=> ATP + alpha-D-glucose in the intracellular. ATP:alpha-D-glucose 6-phosphotransferase (EC 2.7.1.1, 2.7.1.2), encoded by PISL_RS05055. KEGG R01786.
- sucrose + H2O <=> beta-D-fructofuranose + alpha-D-glucose in the intracellular. sucrose alpha-glucohydrolase (EC 3.2.1.20, 3.2.1.21, 3.2.1.22, 3.2.1.26, 3.2.1.48), encoded by malA. KEGG R00802, R06088.
- H2O + D-glucoside <=> a primary alcohol + alpha-D-glucose in the intracellular. D-Glucoside glucohydrolase (EC 3.2.1.21), encoded by PISL_RS08760. KEGG R03527.
- maltose + H2O <=> 2 alpha-D-glucose in the intracellular. maltose glucohydrolase (EC 3.2.1.20), encoded by malA or malQ. KEGG R00028, R06084.
- H2O + alpha-D-glucose 6-phosphate(2-) <=> phosphate + alpha-D-glucose in the intracellular. alpha-D-Glucose 6-phosphate phosphohydrolase (EC 3.1.3.9), encoded by PISL_RS05055. KEGG R01788.
- H(+) + UDP + alpha,alpha-trehalose 6-phosphate(2-) <=> alpha-D-glucose 6-phosphate(2-) + UDP-D-glucose(2-) in the intracellular. UDPglucose:D-glucose-6-phosphate 1-alpha-D-glucosyltransferase (EC 2.4.1.15), encoded by PISL_RS06875 or MetaCyc_GC8H_1369_MONOMER. KEGG R02737, R06226.
- alpha-D-glucose 6-phosphate(2-) <=> alpha-D-glucose 1-phosphate(2-) in the intracellular. alpha-D-Glucose 1-phosphate 1,6-phosphomutase (EC 5.4.2.10, 5.4.2.2, 5.4.2.5, 5.4.2.6, 5.4.2.8), encoded by MetaCyc_GC8H_1089_MONOMER. KEGG R00959.
- H(+) + diphosphate(3-) + UDP-D-glucose(2-) <=> H(+) + UTP (3-) + alpha-D-glucose 1-phosphate(2-) in the intracellular. UTP:alpha-D-glucose-1-phosphate uridylyltransferase (EC 2.7.7.9), encoded by PISL_RS07720. KEGG R00289.
- linear maltodextrin + alpha-D-glucose 1-phosphate(2-) <=> starch + phosphate in the intracellular. 1,4-alpha-D-Glucan:orthophosphate alpha-D-glucosyltransferase (EC 2.4.1.1), encoded by PISL_RS05015. KEGG R02111, R06185.
- starch <=> starch + H2O in the intracellular. 1,4-alpha-D-Glucan glucanohydrolase (EC 3.2.1.1), encoded by PISL_RS05005. KEGG R02108, R06209.
- H2O + UDP-D-glucose(2-) + 2 NAD(+) <=> 3 H(+) + 2 NADH(2-) + UDP-alpha-D-glucuronate(3-) in the intracellular. UDP-glucose:NAD+ 6-oxidoreductase (EC 1.1.1.22), encoded by PISL_RS07730 or MetaCyc_GC8H_510_MONOMER or MetaCyc_GC8H_1536_MONOMER. KEGG R00286.
- H2O + alpha,alpha-trehalose 6-phosphate(2-) <=> alpha,alpha-trehalose + phosphate in the intracellular. Trehalose-6-phosphate phosphohydrolase (EC 3.1.3.12), encoded by PISL_RS06875. KEGG R02778, R06228.
- maltose <=> D-glucopyranose + linear maltodextrin in the intracellular. 1,4-alpha-D-Glucan:1,4-alpha-D-glucan 4-alpha-D-glycosyltransferase (EC 2.4.1.25), encoded by malQ or malA. KEGG R05196, R06069.
- linear maltodextrin + ADP <=> ADP-D-glucose + linear maltodextrin in the intracellular. ADP-glucose:1,4-alpha-D-glucan 4-alpha-D-glucosyltransferase (EC 2.4.1.21), encoded by PISL_RS05000. KEGG R02421, R06049.
- H2O + Cellulose <=> beta-D-glucose + Cellulose in the intracellular. 1,4-beta-D-Glucan glucohydrolase (EC 3.2.1.21), encoded by PISL_RS08760. KEGG R02887, R06077.
- H2O + cellobiose <=> 2 beta-D-glucose in the intracellular. cellobiose glucohydrolase (EC 3.2.1.21), encoded by PISL_RS08760. KEGG R00026.
- H2O + Cellulose <=> cellobiose + Cellulose in the intracellular. 1,4-(1,3;1,4)-beta-D-Glucan 4-glucanohydrolase (EC 3.2.1.4, 3.2.1.91), encoded by PISL_RS07345. KEGG R02886.

Subsystem: Starch and sucrose metabolism